SRR9206028.asm1 (Gibbons-Lab/2021_microbiome_course_data): Nucleotide Salvage Pathway
Organism: an organism or community that the file does not name
118 reactions and 58 genes.
The model file names no subsystems; reactions are grouped by the subsystem or pathway that their identifiers have in BiGG, VMH, KEGG or MetaCyc, so a group may be only a fragment of its pathway.

1. 3'-nucleotidase (CMP) (periplasm), EC 3.1.3.6
   3 CMP + H2O -> Cytidine + Phosphate  (periplasm)
   Genes: k141_66_124
   Rhea 27894, 27895; KEGG R02370; MetaNetX MNXR94934

2. 3'-nucleotidase (AMP) (periplasm), EC 3.1.3.6
   3 AMP + H2O -> Adenosine + Phosphate  (periplasm)
   Genes: k141_66_124
   Rhea 27898, 27899; KEGG R01562; MetaNetX MNXR94935

3. Adenylate kinase, EC 2.7.4.3
   AMP + ATP <-> 2 ADP  (cytosol)
   Genes: k141_75_58
   Rhea 12973, 12974; KEGG R00127; MetaNetX MNXR95450

4. Adentylate kinase (GTP), EC 2.7.4.10, 2.7.4.4
   AMP + GTP <-> ADP + GDP  (cytosol)
   Genes: k141_75_58
   Rhea 29863, 29864; MetaNetX MNXR95452

5. Adenylate cyclase, EC 4.6.1.1
   ATP -> CAMP + Diphosphate  (cytosol)
   Rhea 15389, 15390; KEGG R00089; MetaNetX MNXR95444

6. 3',5'-cyclic-nucleotide phosphodiesterase, EC 3.1.4.17, 3.1.4.53
   CAMP + H2O -> AMP + H+  (cytosol)
   Genes: k141_61_70
   Rhea 25277, 25278; KEGG R00191; MetaNetX MNXR95886

7. ADPribose diphosphatase, EC 3.6.1.13
   ADPribose + H2O -> AMP + 2 H+ + Alpha-D-Ribose 5-phosphate  (cytosol)
   Genes: k141_18_343
   MetaNetX MNXR95480

8. AMP nucleosidase, EC 3.2.2.4
   AMP + H2O -> Adenine + Alpha-D-Ribose 5-phosphate  (cytosol)
   Genes: k141_55_11
   MetaNetX MNXR95827

9. Adenine phosphoribosyltransferase, EC 2.4.2.7, 2.4.2.8
   Adenine + 5-Phospho-alpha-D-ribose 1-diphosphate -> AMP + Diphosphate  (cytosol)
   Genes: k141_115_376 or k141_31_13 or k141_75_59 or k141_98_185
   Rhea 16609, 16610; KEGG R00190; MetaNetX MNXR95482

10. Purine-nucleoside phosphorylase (Adenosine), EC 2.4.2.1
   Adenosine + Phosphate <-> Adenine + Alpha-D-Ribose 1-phosphate  (cytosol)
   Genes: k141_95_14 or k141_96_74
   Rhea 27642, 27643; KEGG R01561; MetaNetX MNXR103343

11. Purine-nucleoside phosphorylase (Deoxyadenosine), EC 2.4.2.1
   Deoxyadenosine + Phosphate <-> 2-Deoxy-D-ribose 1-phosphate + Adenine  (cytosol)
   Genes: k141_95_14 or k141_96_74
   Rhea 27742, 27743; KEGG R02557; MetaNetX MNXR103344

12. Deoxyuridine phosphorylase, EC 2.4.2.1, 2.4.2.2, 2.4.2.3, 2.4.2.4
   Deoxyuridine + Phosphate <-> 2-Deoxy-D-ribose 1-phosphate + Uracil  (cytosol)
   Genes: k141_95_14 or k141_96_74
   Rhea 22824, 22825; KEGG R02484; MetaNetX MNXR97818

13. Purine-nucleoside phosphorylase (Deoxyguanosine), EC 2.4.2.1, 2.4.2.4
   Deoxyguanosine + Phosphate <-> 2-Deoxy-D-ribose 1-phosphate + Guanine  (cytosol)
   Genes: k141_95_14 or k141_96_74
   Rhea 27738, 27739; KEGG R01969; MetaNetX MNXR103346

14. Purine-nucleoside phosphorylase (Deoxyinosine), EC 2.4.2.1, 2.4.2.4
   Deoxyinosine + Phosphate <-> 2-Deoxy-D-ribose 1-phosphate + Hypoxanthine  (cytosol)
   Genes: k141_95_14 or k141_96_74
   Rhea 27750, 27751; KEGG R02748; MetaNetX MNXR103348

15. Thymidine phosphorylase, EC 2.4.2.2, 2.4.2.4
   Phosphate + Thymidine <-> 2-Deoxy-D-ribose 1-phosphate + Thymine  (cytosol)
   Genes: k141_96_74
   Rhea 16037, 16038; KEGG R01570; MetaNetX MNXR104887

16. Hypoxanthine phosphoribosyltransferase (Hypoxanthine), EC 2.4.2.8
   Hypoxanthine + 5-Phospho-alpha-D-ribose 1-diphosphate -> IMP + Diphosphate  (cytosol)
   Genes: k141_75_59
   Rhea 17973, 17974; KEGG R01132; MetaNetX MNXR100752

17. 5'-nucleotidase (IMP), EC 3.1.3.5, 3.1.3.99
   H2O + IMP -> Inosine + Phosphate  (cytosol)
   Genes: k141_66_124
   Rhea 27718, 27719; KEGG R01126; MetaNetX MNXR102030

18. Purine-nucleoside phosphorylase (Inosine), EC 2.4.2.1, 2.4.2.15
   Inosine + Phosphate <-> Hypoxanthine + Alpha-D-Ribose 1-phosphate  (cytosol)
   Genes: k141_95_14 or k141_96_74
   Rhea 27646, 27647; KEGG R01863; MetaNetX MNXR103347

19. Purine-nucleoside phosphorylase (Guanosine), EC 2.4.2.1, 2.4.2.15
   Guanosine + Phosphate <-> Guanine + Alpha-D-Ribose 1-phosphate  (cytosol)
   Genes: k141_95_14 or k141_96_74
   Rhea 13233, 13234; KEGG R02147; MetaNetX MNXR103345

20. Guanine deaminase, EC 3.5.4.3
   Guanine + H2O + H+ -> Ammonium + Xanthine  (cytosol)
   Genes: k141_28_38
   Rhea 14665, 14666; KEGG R01676; MetaNetX MNXR100464

21. Purine-nucleoside phosphorylase (Xanthosine), EC 2.4.2.-, 2.4.2.1
   Phosphate + Xanthosine <-> Alpha-D-Ribose 1-phosphate + Xanthine  (cytosol)
   Genes: k141_96_74
   Rhea 27638, 27639; KEGG R02297; MetaNetX MNXR103349

22. Xanthine phosphoribosyltransferase, EC 2.4.2.22, 2.4.2.8
   5-Phospho-alpha-D-ribose 1-diphosphate + Xanthine -> Diphosphate + Xanthosine 5'-phosphate  (cytosol)
   Genes: k141_31_13 or k141_75_59
   Rhea 10800, 10801; KEGG R02142; MetaNetX MNXR105243

23. 5'-nucleotidase (XMP), EC 3.1.3.5
   H2O + Xanthosine 5'-phosphate -> Phosphate + Xanthosine  (cytosol)
   Genes: k141_18_33 or k141_66_124
   Rhea 28530, 28531; KEGG R02719; MetaNetX MNXR102029

24. Guanine phosphoribosyltransferase, EC 2.4.2.22, 2.4.2.7, 2.4.2.8
   Guanine + 5-Phospho-alpha-D-ribose 1-diphosphate -> GMP + Diphosphate  (cytosol)
   Genes: k141_115_376 or k141_75_59 or k141_98_185
   Rhea 25424, 25425; KEGG R01229; MetaNetX MNXR100409

25. Guanylate kinase (GMP:ATP), EC 2.7.4.8
   ATP + GMP <-> ADP + GDP  (cytosol)
   Genes: k141_48_12
   Rhea 20780, 20781; KEGG R00332; MetaNetX MNXR100144

26. 5'-nucleotidase (GMP), EC 3.1.3.5
   GMP + H2O -> Guanosine + Phosphate  (cytosol)
   Genes: k141_18_33 or k141_66_124
   Rhea 27714, 27715; KEGG R01227; MetaNetX MNXR100381

27. Dihydrouracil dehydrogenase (NAD), EC 1.3.1.1
   5,6-dihydrouracil + Nicotinamide adenine dinucleotide <-> H+ + Nicotinamide adenine dinucleotide - reduced + Uracil  (cytosol)
   Genes: k141_33_15
   Rhea 20189, 20190; KEGG R00977; MetaNetX MNXR97816

28. Uracil phosphoribosyltransferase, EC 2.4.2.9
   5-Phospho-alpha-D-ribose 1-diphosphate + Uracil -> Diphosphate + UMP  (cytosol)
   Genes: k141_18_412
   Rhea 13017, 13018; KEGG R00966; MetaNetX MNXR105142

29. 5'-nucleotidase (UMP), EC 3.1.3.5
   H2O + UMP -> Phosphate + Uridine  (cytosol)
   Genes: k141_18_33 or k141_66_124
   Rhea 29359, 29360; KEGG R00963; MetaNetX MNXR102032

30. Uridine kinase  ATPUridine, EC 2.7.1.213, 2.7.1.48
   ATP + Uridine -> ADP + H+ + UMP  (cytosol)
   Genes: k141_18_62 or k141_60_10
   Rhea 16825, 16826; KEGG R00964; MetaNetX MNXR105162

31. UMP kinase, EC 2.7.4.14, 2.7.4.22, 2.7.4.4
   ATP + UMP <-> ADP + UDP  (cytosol)
   Genes: k141_110_97 or k141_33_17 or k141_48_126 or (k141_110_97 and k141_48_126)
   Rhea 24400, 24401; KEGG R00158; MetaNetX MNXR105118

32. Uridine kinase (GTP:Uridine), EC 2.7.1.48
   GTP + Uridine -> GDP + H+ + UMP  (cytosol)
   Genes: k141_18_62 or k141_60_10
   Rhea 27650, 27651; KEGG R00968; MetaNetX MNXR105163

33. Ap4A synthetase, EC 2.7.7
   2 ATP + H+ -> P1,P4-Bis(5'-adenosyl) tetraphosphate + Diphosphate  (cytosol)
   Genes: k141_110_284 or k141_58_167
   Rhea 34935, 34936; MetaNetX MNXR95858

34. Ap4A hydrolase, EC 3.6.1.41
   P1,P4-Bis(5'-adenosyl) tetraphosphate + H2O -> 2 ADP + 2 H+  (cytosol)
   Rhea 24252, 24253; KEGG R00125; MetaNetX MNXR95856

35. ATP amine hydrolysis (spontaneous), EC 3.5.4.17, 3.5.4.18
   ATP + H2O + H+ -> ITP + Ammonium  (cytosol)
   Genes: none (spontaneous)
   Rhea 13037, 13038; KEGG R00088; MetaNetX MNXR96130

36. Adentylate kinase (ITP)
   AMP + ITP <-> ADP + IDP  (cytosol)
   Genes: k141_75_58
   Rhea 29867, 29868; MetaNetX MNXR95453

37. Nucleoside-triphosphatase (ITP), EC 3.6.1.5
   H2O + ITP -> H+ + IDP + Phosphate  (cytosol)
   Genes: k141_110_87
   Rhea 28330, 28331; KEGG R00719; MetaNetX MNXR100892

38. Nucleoside triphosphate pyrophosphorylase (itp), EC 3.6.1.-, 3.6.1.8, 3.6.1.9
   H2O + ITP -> H+ + IMP + Diphosphate  (cytosol)
   Genes: k141_81_38 or k141_98_39
   Rhea 29399, 29400; KEGG R00720; MetaNetX MNXR102056

39. Cytosine deaminase, EC 3.5.4.1
   Cytosine + H2O + H+ -> Ammonium + Uracil  (cytosol)
   Genes: k141_110_105
   Rhea 20605, 20606; KEGG R00974; MetaNetX MNXR96927

40. Cytidylate kinase (CMP), EC 2.7.4.14, 2.7.4.25
   ATP + CMP <-> ADP + CDP  (cytosol)
   Genes: k141_33_17 or k141_48_126
   Rhea 11600, 11601; KEGG R00512; MetaNetX MNXR97047

41. Nucleoside-diphosphate kinase (ATP:CDP), EC 2.7.4.6
   ATP + CDP <-> ADP + CTP  (cytosol)
   Genes: k141_66_222 or k141_75_58
   Rhea 25237, 25238; KEGG R00570; MetaNetX MNXR101936

42. Nucleoside-triphosphatase (CTP), EC 3.6.1.15, 3.6.1.5
   CTP + H2O -> CDP + H+ + Phosphate  (cytosol)
   Genes: k141_110_87
   Rhea 29387, 29388; KEGG R00569; MetaNetX MNXR102045

43. Pyruvate kinase(4), EC 2.7.1.40
   CDP + H+ + Phosphoenolpyruvate -> CTP + Pyruvate  (cytosol)
   Genes: k141_18_293
   KEGG R00572; MetaNetX MNXR103373

44. Nucleoside triphosphate pyrophosphorylase (ctp), EC 3.6.1.65, 3.6.1.8, 3.6.1.9
   CTP + H2O -> CMP + H+ + Diphosphate  (cytosol)
   Genes: k141_66_154 or k141_81_38
   Rhea 27762, 27763; KEGG R00515; MetaNetX MNXR102053

45. Ribonucleoside triphosphate reductase  CTP, EC 1.17.4.2
   CTP + Reduced thioredoxin -> DCTP + H2O + Oxidized thioredoxin  (cytosol)
   Genes: k141_110_120 or k141_48_28
   KEGG R02022; MetaNetX MNXR104076

46. DCTP deaminase, EC 3.5.4.13
   DCTP + H2O + H+ -> DUTP + Ammonium  (cytosol)
   Genes: k141_33_31
   Rhea 22680, 22681; KEGG R02325; MetaNetX MNXR97201

47. DUTP diphosphatase, EC 3.6.1.-, 3.6.1.23, 3.6.1.9
   DUTP + H2O -> DUMP + H+ + Diphosphate  (cytosol)
   Genes: k141_115_119 or k141_81_38
   Rhea 10248, 10249; KEGG R02100; MetaNetX MNXR97822

48. 5'-nucleotidase (dUMP), EC 3.1.3.5, 3.1.3.89
   DUMP + H2O -> Deoxyuridine + Phosphate  (cytosol)
   Genes: k141_18_33 or k141_66_124
   Rhea 29355, 29356; KEGG R02102; MetaNetX MNXR102028

49. Deoxyuridine kinase (ATP:Deoxyuridine), EC 2.7.1.145, 2.7.1.21
   ATP + Deoxyuridine -> ADP + DUMP + H+  (cytosol)
   Genes: k141_110_62
   Rhea 28206, 28207; KEGG R02099; MetaNetX MNXR97817

50. Thymidylate synthase, EC 2.1.1.45
   DUMP + 5,10-Methylenetetrahydrofolate -> 7,8-Dihydrofolate + DTMP  (cytosol)
   Genes: k141_48_105
   Rhea 12104, 12105; KEGG R02101; MetaNetX MNXR104889

51. DTMP kinase, EC 2.7.4.12, 2.7.4.13, 2.7.4.9
   ATP + DTMP <-> ADP + DTDP  (cytosol)
   Rhea 13517, 13518; KEGG R02094; MetaNetX MNXR97804

52. Nucleoside-diphosphate kinase (ATP:dTDP), EC 2.7.4.6
   ATP + DTDP <-> ADP + DTTP  (cytosol)
   Genes: k141_66_222 or k141_75_58
   Rhea 27682, 27683; KEGG R02093; MetaNetX MNXR101937

53. Nucleoside triphosphate pyrophosphorylase (dttp), EC 3.6.1.19, 3.6.1.9
   DTTP + H2O -> DTMP + H+ + Diphosphate  (cytosol)
   Genes: k141_120_54 or k141_81_38
   Rhea 28534, 28535; KEGG R11323; MetaNetX MNXR97809

54. 5'-nucleotidase (dTMP), EC 3.1.3.35, 3.1.3.5, 3.1.3.89
   DTMP + H2O -> Phosphate + Thymidine  (cytosol)
   Genes: k141_18_33 or k141_66_124
   Rhea 11080, 11081; KEGG R01569; MetaNetX MNXR102035

55. Thymidine kinase (ATP:thymidine), EC 2.7.1.145, 2.7.1.21
   ATP + Thymidine -> ADP + DTMP + H+  (cytosol)
   Genes: k141_110_62
   Rhea 19129, 19130; KEGG R01567; MetaNetX MNXR104885

56. Uridylate kinase (dUMP), EC 2.7.4.13, 2.7.4.4, 2.7.4.9
   ATP + DUMP <-> ADP + DUDP  (cytosol)
   Genes: k141_110_97 or k141_48_126
   Rhea 30655, 30656; KEGG R02098; MetaNetX MNXR105160

57. Nucleoside-diphosphate kinase (ATP:dUDP), EC 2.7.4.6
   ATP + DUDP <-> ADP + DUTP  (cytosol)
   Genes: k141_66_222 or k141_75_58
   Rhea 28582, 28583; KEGG R02331; MetaNetX MNXR101938

58. Nucleoside-diphosphate kinase (ATP:dCDP), EC 2.7.4.6
   ATP + DCDP <-> ADP + DCTP  (cytosol)
   Genes: k141_66_222 or k141_75_58
   Rhea 27678, 27679; KEGG R02326; MetaNetX MNXR101939

59. Nucleoside triphosphate pyrophosphorylase (dctp), EC 3.6.1.12, 3.6.1.65, 3.6.1.9
   DCTP + H2O -> DCMP + H+ + Diphosphate  (cytosol)
   Genes: k141_66_154 or k141_81_38
   Rhea 22636, 22637; KEGG R01668; MetaNetX MNXR97203

60. Cytidylate kinase (dCMP), EC 2.7.4.13, 2.7.4.14, 2.7.4.25
   ATP + DCMP <-> ADP + DCDP  (cytosol)
   Genes: k141_48_126
   Rhea 25094, 25095; KEGG R01665; MetaNetX MNXR97053

61. 5'-nucleotidase (dCMP), EC 3.1.3.5, 3.1.3.89
   DCMP + H2O -> Deoxycytidine + Phosphate  (cytosol)
   Genes: k141_18_33 or k141_66_124
   Rhea 29363, 29364; KEGG R01664; MetaNetX MNXR102033

62. Deoxycytidine deaminase, EC 3.5.4.5
   Deoxycytidine + H2O + H+ -> Deoxyuridine + Ammonium  (cytosol)
   Genes: k141_33_31
   Rhea 13433, 13434; KEGG R02485; MetaNetX MNXR97207

63. Ribonucleoside-triphosphate reductase (CTP) (flavodoxin)
   CTP + Flavodoxin (reduced) - obsolete -> DCTP + Flavodoxin (oxidized) - obsolete + H2O  (cytosol)
   Genes: k141_48_28 or (k141_28_33 and k141_48_28) or (k141_48_28 and k141_58_71)
   MetaNetX MNXR104077

64. Ribonucleoside-diphosphate reductase (CDP), EC 1.17.4.1
   CDP + Reduced thioredoxin -> DCDP + H2O + Oxidized thioredoxin  (cytosol)
   Genes: k141_110_120 or k141_110_179 or k141_47_44 or k141_58_10 or k141_60_47 or (k141_110_120 and k141_47_44) or (k141_47_44 and k141_60_47)
   KEGG R02024; MetaNetX MNXR104064

65. Diguanylate cyclase
   2 GTP -> Cyclic diguanosine monophosphate + 2 Diphosphate  (cytosol)
   Genes: k141_105_91 or k141_57_11 or k141_58_78 or k141_66_343 or k141_84_44
   MetaNetX MNXR97353

66. GTP diphosphohydrolase, EC 3.6.1.5
   GTP + 2 H2O -> GMP + 2 H+ + 2 Phosphate  (cytosol)
   Genes: k141_66_129
   MetaNetX MNXR100458

67. GTP amine hydrolysis (spontaneous)
   GTP + H2O + H+ -> Ammonium + XTP  (cytosol)
   Genes: none (spontaneous)
   MetaNetX MNXR100459

68. Nucleoside triphosphate pyrophosphorylase (xtp), EC 3.6.1.-, 3.6.1.66
   H2O + XTP -> H+ + Diphosphate + Xanthosine 5'-phosphate  (cytosol)
   Genes: k141_81_38 or k141_98_39
   Rhea 28610, 28611; KEGG R02720; MetaNetX MNXR102051

69. Guanylate cyclase, EC 4.6.1.1, 4.6.1.2
   GTP -> 3',5'-Cyclic GMP + Diphosphate  (cytosol)
   Genes: k141_58_78
   Rhea 13665, 13666; KEGG R00434; MetaNetX MNXR100463

70. 3',5'-cyclic-nucleotide phosphodiesterase, EC 3.1.4.17, 3.1.4.35
   3',5'-Cyclic GMP + H2O -> GMP + H+  (cytosol)
   Genes: k141_61_70
   Rhea 16957, 16958; KEGG R01234; MetaNetX MNXR100078

71. Linear diguanylate phosphodiesterase
   5-Phosphoguanylyl(3->5)guanosine + H2O -> 2 GMP + H+  (cytosol)
   MetaNetX MNXR101036

72. Nucleoside-diphosphate kinase (ATP:GDP), EC 2.7.4.6
   ATP + GDP <-> ADP + GTP  (cytosol)
   Genes: k141_66_222 or k141_75_58
   Rhea 27686, 27687; KEGG R00330; MetaNetX MNXR96119

73. Nucleoside-diphosphate kinase (ATP:UDP), EC 2.7.4.6
   ATP + UDP <-> ADP + UTP  (cytosol)
   Genes: k141_66_222 or k141_75_58
   Rhea 25098, 25099; KEGG R00156; MetaNetX MNXR101935

74. Nucleoside triphosphate pyrophosphorylase (utp), EC 3.6.1.8, 3.6.1.9
   H2O + UTP -> H+ + Diphosphate + UMP  (cytosol)
   Genes: k141_120_54 or k141_81_38
   Rhea 29395, 29396; KEGG R00662; MetaNetX MNXR102055

75. Ribonucleoside triphosphate reductase  UTP, EC 1.17.4.2
   Reduced thioredoxin + UTP -> DUTP + H2O + Oxidized thioredoxin  (cytosol)
   Genes: k141_110_120 or k141_48_28
   KEGG R02023; MetaNetX MNXR104079

76. Ribonucleoside-triphosphate reductase (UTP) (flavodoxin)
   Flavodoxin (reduced) - obsolete + UTP -> DUTP + Flavodoxin (oxidized) - obsolete + H2O  (cytosol)
   Genes: k141_48_28 or (k141_28_33 and k141_48_28) or (k141_48_28 and k141_58_71)
   MetaNetX MNXR104080

77. Nicotinate-nucleotide adenylyltransferase, EC 2.7.7.1, 2.7.7.18
   ATP + H+ + Nicotinate D-ribonucleotide <-> Deamino-NAD+ + Diphosphate  (cytosol)
   Genes: k141_48_11
   Rhea 22860, 22861; KEGG R03005; MetaNetX MNXR101978

78. 5'-nucleotidase (XMP), EC 3.1.3.5
   H2O + Xanthosine 5'-phosphate -> Phosphate + Xanthosine  (periplasm)
   Genes: k141_18_33
   Rhea 28530, 28531; KEGG R02719; MetaNetX MNXR102029

79. 5'-nucleotidase (dIMP) (periplasm)
   DIMP C10H12N4O7P + H2O -> Deoxyinosine + Phosphate  (periplasm)
   Genes: k141_18_33
   Rhea 29383, 29384; MetaNetX MNXR102031

80. 5'-nucleotidase (dUMP), EC 3.1.3.5, 3.1.3.89
   DUMP + H2O -> Deoxyuridine + Phosphate  (periplasm)
   Genes: k141_18_33
   Rhea 29355, 29356; KEGG R02102; MetaNetX MNXR102028

81. 5'-nucleotidase (UMP), EC 3.1.3.5
   H2O + UMP -> Phosphate + Uridine  (periplasm)
   Genes: k141_18_33
   Rhea 29359, 29360; KEGG R00963; MetaNetX MNXR102032

82. 5'-nucleotidase (dCMP), EC 3.1.3.5, 3.1.3.89
   DCMP + H2O -> Deoxycytidine + Phosphate  (periplasm)
   Genes: k141_18_33
   Rhea 29363, 29364; KEGG R01664; MetaNetX MNXR102033

83. 5'-nucleotidase (CMP), EC 3.1.3.5, 3.1.3.91
   CMP + H2O -> Cytidine + Phosphate  (cytosol)
   Genes: k141_18_33 or k141_66_124
   Rhea 29367, 29368; KEGG R00511; MetaNetX MNXR102034

84. ATP:cytidine 5'-phosphotransferase, EC 2.7.1.213, 2.7.1.48
   ATP + Cytidine -> ADP + CMP + H+  (cytosol)
   Genes: k141_18_62 or k141_60_10
   Rhea 24674, 24675; KEGG R00513; MetaNetX MNXR97041

85. Cytidine kinase (GTP), EC 2.7.1.213, 2.7.1.48
   Cytidine + GTP -> CMP + GDP + H+  (cytosol)
   Genes: k141_18_62 or k141_60_10
   Rhea 28162, 28163; KEGG R00517; MetaNetX MNXR97042

86. 5'-nucleotidase (dTMP), EC 3.1.3.35, 3.1.3.5, 3.1.3.89
   DTMP + H2O -> Phosphate + Thymidine  (periplasm)
   Genes: k141_18_33
   Rhea 11080, 11081; KEGG R01569; MetaNetX MNXR102035

87. 5'-nucleotidase (dAMP), EC 3.1.3.5, 3.1.3.89
   DAMP + H2O -> Deoxyadenosine + Phosphate  (periplasm)
   Genes: k141_18_33
   Rhea 29371, 29372; KEGG R02088; MetaNetX MNXR102036

88. 5'-nucleotidase (AMP), EC 3.1.3.5
   AMP + H2O -> Adenosine + Phosphate  (cytosol)
   Genes: k141_18_33 or k141_66_124
   Rhea 29375, 29376; KEGG R00183; MetaNetX MNXR102037

89. Adenosine deaminase, EC 3.5.4.4
   Adenosine + H2O + H+ -> Inosine + Ammonium  (cytosol)
   Genes: k141_110_105
   Rhea 24408, 24409; KEGG R01560; MetaNetX MNXR95432

90. Adenosine kinase, EC 2.7.1.20, 2.7.1.74
   Adenosine + ATP -> ADP + AMP + H+  (cytosol)
   Genes: k141_18_402 or k141_75_58
   Rhea 20824, 20825; KEGG R00185; MetaNetX MNXR95456

91. 5'-nucleotidase (dGMP), EC 3.1.3.5, 3.1.3.89
   DGMP + H2O -> Deoxyguanosine + Phosphate  (periplasm)
   Genes: k141_18_33
   Rhea 29379, 29380; KEGG R01968; MetaNetX MNXR102038

92. Nucleoside-triphosphatase (GTP), EC 3.6.1.15, 3.6.1.5, 3.6.5.1, 3.6.5.2, 3.6.5.3, 3.6.5.4, 3.6.5.5, 3.6.5.6
   GTP + H2O -> GDP + H+ + Phosphate  (cytosol)
   Genes: k141_110_80 or k141_110_87 or k141_115_66 or k141_41_31 or k141_66_109 or (k141_110_157 and k141_41_19 and k141_41_31 and k141_98_39)
   Rhea 19669, 19670; KEGG R00335; MetaNetX MNXR102043

93. Nucleoside triphosphate pyrophosphorylase (gtp), EC 3.6.1.-, 3.6.1.8, 3.6.1.9
   GTP + H2O -> GMP + H+ + Diphosphate  (cytosol)
   Genes: k141_18_343 or k141_81_38
   Rhea 29391, 29392; KEGG R00426; MetaNetX MNXR102052

94. Nucleoside triphosphate pyrophosphorylase (atp), EC 3.6.1.8, 3.6.1.9
   ATP + H2O -> AMP + H+ + Diphosphate  (cytosol)
   Genes: k141_81_38
   Rhea 14245, 14246; KEGG R00087; MetaNetX MNXR102054

95. Nucleoside triphosphate tripolyhydrolase
   GTP + H2O -> Guanosine + Inorganic triphosphate  (cytosol)
   Genes: k141_115_118
   Rhea 30559, 30560; MetaNetX MNXR102058

96. Pyruvate kinase(2), EC 2.7.1.40
   H+ + Phosphoenolpyruvate + UDP -> Pyruvate + UTP  (cytosol)
   Genes: k141_18_293
   KEGG R00659; MetaNetX MNXR103372

97. Pyruvate kinase(3), EC 2.7.1.40
   GDP + H+ + Phosphoenolpyruvate -> GTP + Pyruvate  (cytosol)
   Genes: k141_18_293
   Rhea 30295, 30296; KEGG R00430; MetaNetX MNXR100460

98. Ribonucleoside-diphosphate reductase (ADP), EC 1.17.4.1
   ADP + Reduced thioredoxin -> DADP + H2O + Oxidized thioredoxin  (cytosol)
   Genes: k141_110_120 or k141_110_179 or k141_47_44 or k141_58_10 or k141_60_47 or (k141_110_120 and k141_47_44) or (k141_47_44 and k141_60_47)
   KEGG R02017; MetaNetX MNXR104060

99. Deoxyadenylate kinase, EC 2.7.4.11, 2.7.4.13, 2.7.4.3
   ATP + DAMP <-> ADP + DADP  (cytosol)
   Genes: k141_75_58
   Rhea 23100, 23101; KEGG R01547; MetaNetX MNXR96117

100. Nucleoside-diphosphate kinase (ATP:dADP), EC 2.7.4.6
   ATP + DADP <-> ADP + DATP  (cytosol)
   Genes: k141_66_222 or k141_75_58
   Rhea 27674, 27675; KEGG R01137; MetaNetX MNXR101940

101. DATP amine hydrolysis (spontaneous)
   DATP + H2O + H+ -> DITP(4-) + Ammonium  (cytosol)
   Genes: none (spontaneous)
   MetaNetX MNXR97174

102. Nucleoside-triphosphatase (dITP)
   DITP(4-) + H2O -> DIDP; 2'-deoxyinosine-5'-diphosphate(3-) + H+ + Phosphate  (cytosol)
   Genes: k141_98_39
   Rhea 30859, 30860; MetaNetX MNXR102040

103. Nucleoside triphosphate pyrophosphorylase (ditp), EC 3.6.1.-, 3.6.1.66
   DITP(4-) + H2O -> DIMP C10H12N4O7P + H+ + Diphosphate  (cytosol)
   Genes: k141_81_38 or k141_98_39
   Rhea 28342, 28343; KEGG R03531; MetaNetX MNXR102050

104. 5'-nucleotidase (dIMP)
   DIMP C10H12N4O7P + H2O -> Deoxyinosine + Phosphate  (cytosol)
   Genes: k141_66_124
   Rhea 29383, 29384; MetaNetX MNXR102031

105. Nucleoside triphosphate pyrophosphorylase (datp), EC 3.6.1.19, 3.6.1.9
   DATP + H2O -> DAMP + H+ + Diphosphate  (cytosol)
   Genes: k141_81_38
   Rhea 28334, 28335; MetaNetX MNXR97173

106. 5'-nucleotidase (dAMP), EC 3.1.3.5, 3.1.3.89
   DAMP + H2O -> Deoxyadenosine + Phosphate  (cytosol)
   Genes: k141_18_33 or k141_66_124
   Rhea 29371, 29372; KEGG R02088; MetaNetX MNXR102036

107. Deoxyadenosine deaminase, EC 3.5.4.4
   Deoxyadenosine + H2O + H+ -> Deoxyinosine + Ammonium  (cytosol)
   Genes: k141_110_105
   Rhea 28190, 28191; KEGG R02556; MetaNetX MNXR97076

108. Ribonucleoside-diphosphate reductase (GDP), EC 1.17.4.1
   GDP + Reduced thioredoxin -> DGDP + H2O + Oxidized thioredoxin  (cytosol)
   Genes: k141_110_120 or k141_110_179 or k141_47_44 or k141_58_10 or k141_60_47 or (k141_110_120 and k141_47_44) or (k141_47_44 and k141_60_47)
   KEGG R02019; MetaNetX MNXR104062

109. Deoxyguanylate kinase (dGMP:ATP), EC 2.7.4.12, 2.7.4.13, 2.7.4.8
   ATP + DGMP <-> ADP + DGDP  (cytosol)
   Genes: k141_48_12
   Rhea 12697, 12698; KEGG R02090; MetaNetX MNXR97320

110. Nucleoside-diphosphate kinase (ATP:dGDP), EC 2.7.4.6
   ATP + DGDP <-> ADP + DGTP  (cytosol)
   Genes: k141_66_222 or k141_75_58
   Rhea 27690, 27691; KEGG R01857; MetaNetX MNXR96118

111. Nucleoside triphosphate pyrophosphorylase (dgtp), EC 3.6.1.-, 3.6.1.19, 3.6.1.9
   DGTP + H2O -> DGMP + H+ + Diphosphate  (cytosol)
   Genes: k141_18_343 or k141_81_38
   Rhea 28362, 28363; KEGG R01855; MetaNetX MNXR102049

112. 5'-nucleotidase (dGMP), EC 3.1.3.5, 3.1.3.89
   DGMP + H2O -> Deoxyguanosine + Phosphate  (cytosol)
   Genes: k141_18_33 or k141_66_124
   Rhea 29379, 29380; KEGG R01968; MetaNetX MNXR102038

113. Nucleoside triphosphate tripolyhydrolase, EC 3.1.5.1
   DGTP + H2O -> Deoxyguanosine + Inorganic triphosphate  (cytosol)
   Genes: k141_115_118
   Rhea 15193, 15194; KEGG R01856; MetaNetX MNXR102057

114. Ribonucleoside-diphosphate reductase (UDP), EC 1.17.4.1
   Reduced thioredoxin + UDP -> DUDP + H2O + Oxidized thioredoxin  (cytosol)
   Genes: k141_110_120 or k141_110_179 or k141_47_44 or k141_58_10 or k141_60_47 or (k141_110_120 and k141_47_44) or (k141_47_44 and k141_60_47)
   KEGG R02018; MetaNetX MNXR104066

115. Ribonucleoside triphosphate reductase  ATP, EC 1.17.4.2
   ATP + Reduced thioredoxin -> DATP + H2O + Oxidized thioredoxin  (cytosol)
   Genes: k141_110_120 or k141_48_28
   KEGG R02014; MetaNetX MNXR104070

116. Ribonucleoside-triphosphate reductase (ATP) (flavodoxin)
   ATP + Flavodoxin (reduced) - obsolete -> DATP + Flavodoxin (oxidized) - obsolete + H2O  (cytosol)
   Genes: k141_48_28 or (k141_28_33 and k141_48_28) or (k141_48_28 and k141_58_71)
   MetaNetX MNXR104071

117. Ribonucleoside triphosphate reductase  GTP, EC 1.17.4.2
   GTP + Reduced thioredoxin -> DGTP + H2O + Oxidized thioredoxin  (cytosol)
   Genes: k141_110_120 or k141_48_28
   KEGG R02020; MetaNetX MNXR104073

118. Ribonucleoside-triphosphate reductase (GTP) (flavodoxin)
   Flavodoxin (reduced) - obsolete + GTP -> DGTP + Flavodoxin (oxidized) - obsolete + H2O  (cytosol)
   Genes: k141_48_28 or (k141_28_33 and k141_48_28) or (k141_48_28 and k141_58_71)
   MetaNetX MNXR104074

Genes: k141_66_124, k141_110_105, k141_75_58, k141_18_402, k141_18_343, k141_115_376, k141_31_13, k141_75_59, k141_98_185, k141_55_11, k141_110_284, k141_58_167, k141_18_62, k141_60_10, k141_33_17, k141_48_126, k141_33_31, k141_48_12, k141_105_91, k141_57_11, k141_58_78, k141_66_343, k141_84_44, k141_33_15, k141_110_62, k141_95_14, k141_96_74, k141_115_119, k141_81_38, k141_66_129, k141_28_38, k141_66_222, k141_48_11, k141_18_33, k141_110_87, k141_98_39, k141_110_80, k141_115_66, k141_41_31, k141_66_109, k141_110_157, k141_41_19, k141_66_154, k141_120_54, k141_115_118, k141_61_70, k141_18_293, k141_110_120, k141_110_179, k141_47_44, k141_58_10, k141_60_47, k141_48_28, k141_28_33, k141_58_71, k141_48_105, k141_110_97, k141_18_412